573.0 (lanl/friendlyNets): Reactions with no subsystem (part 1 of 3)
Organism: Klebsiella pneumoniae
397 reactions and 298 genes.

reaction | equation | compartment | EC | gene rule | PMID
FACOAL160(ISO) | fa6 + ATP + CoA → AMP + fa6coa + PPi | cytosol | 6.2.1.3 | WP_002910904.1 | -
isohexadecanoyl-glycerol-3-phosphate O-acyltransferase | Glycerol-3-phosphate + fa6coa → 1-isohexadecanoyl-sn-glycerol 3-phosphate + CoA | cytosol | 2.3.1.15 | WP_002884810.1 | -
[Acyl-carrier-protein] acetyltransferase | Myristoyl-ACP + CoA ⇌ Myristoyl-CoA + ACP | cytosol | - | WP_002899289.1 or WP_002903633.1 | -
myristoyl-CoA hydrolase | H2O + Myristoyl-CoA → CoA + H+ + Myristic acid | cytosol | 3.1.2.2 | WP_002891899.1 | -
Lysophospholipase L2 (2-acylglycerophosphoethanolamine, n-C14:0) | 2-Acyl-sn-glycero-3-phosphoethanolamine tetradecanoyl + H2O ⇌ Myristic acid + H+ + Glycerophosphoethanolamine | cytosol | 3.1.1.5 | WP_002883412.1 | -
Lysophospholipase L1 (2-acylglycerophosphoethanolamine, n-C16:1) (periplasm) | 1-Acyl-sn-glycero-3-phosphoethanolamine hexadec-9-enoyl + H2O ⇌ Glycerophosphoethanolamine + hexadecenoate + H+ | cytosol | 3.1.1.5 | WP_002883412.1 | -
Lysophospholipase L2 (2-acylglycerophosphoethanolamine, n-C12:0) | 2-Acyl-sn-glycero-3-phosphoethanolamine dodecanoyl + H2O ⇌ H+ + Glycerophosphoethanolamine + ddca | cytosol | 3.1.1.5 | WP_002883412.1 | -
Lysophospholipase L1 (2-acylglycerophosphoethanolamine, n-C18:1) (periplasm) | L-2-Lysophosphatidylethanolamine + H2O ⇌ H+ + Glycerophosphoethanolamine + octadecenoate | cytosol | 3.1.1.5 | WP_002883412.1 | -
Lysophospholipase L2 (2-acylglycerophosphoethanolamine, n-C16:0) | 2-Acyl-sn-glycero-3-phosphoethanolamine (n-C16:0) + H2O ⇌ Palmitate + H+ + Glycerophosphoethanolamine | cytosol | 3.1.1.5 | WP_002883412.1 | -
Lysophospholipase L1 (2-acylglycerophosphotidate, n-C16:0) (periplasm) | 1-hexadecanoyl-sn-glycerol 3-phosphate + H2O ⇌ 2 H+ + Glycerol-3-phosphate + Palmitate | cytosol | 3.1.1.5 | WP_002883412.1 | -
isopentadecanoyl-CDPdiacylglycerol:sn-glycerol-3-phosphate 3-phosphatidyltransferase | Glycerol-3-phosphate + CDP-1,2-diisopentadecanoylglycerol ⇌ Diisopentadecanoylphosphatidylglycerophosphate + CMP | cytosol | 2.7.8.5 | WP_004141115.1 | -
isopentadecanoyl-Phosphatidylglycerophosphate phosphohydrolase | H2O + Diisopentadecanoylphosphatidylglycerophosphate → Diisopentadecanoylphosphatidylglycerol + Phosphate + H+ | cytosol | 3.1.3.27 | WP_004191729.1 or WP_002901779.1 | -
anteisopentadecanoyl-glycerol-3-phosphate O-acyltransferase | fa4coa + Glycerol-3-phosphate → 1-anteisopentadecanoyl-sn-glycerol 3-phosphate + CoA | cytosol | 2.3.1.15 | WP_002884810.1 | -
isoheptadecanoyl-glycerol-3-phosphate O-acyltransferase | fa11coa + Glycerol-3-phosphate → 1-isoheptadecanoyl-sn-glycerol 3-phosphate + CoA | cytosol | 2.3.1.15 | WP_002884810.1 | -
Lysophospholipase L2 (2-acylglycerophosphotidate, n-C12:0) | 2-dodecanoyl-sn-glycerol 3-phosphate + H2O ⇌ ddca + 2 H+ + Glycerol-3-phosphate | cytosol | 3.1.1.5 | WP_002883412.1 | -
Lysophospholipase L1 (2-acylglycerophosphotidate, n-C12:0) (periplasm) | 1-dodecanoyl-sn-glycerol 3-phosphate + H2O ⇌ H+ + Glycerol-3-phosphate + ddca | cytosol | 3.1.1.5 | WP_002883412.1 | -
Lysophospholipase L2 (2-acylglycerophosphotidate, n-C18:1) | 2-octadec-11-enoyl-sn-glycerol 3-phosphate + H2O ⇌ 2 H+ + Glycerol-3-phosphate + octadecenoate | cytosol | 3.1.1.5 | WP_002883412.1 | -
Lysophospholipase L1 (2-acylglycerophosphotidate, n-C18:1) (periplasm) | 1-octadec-11-enoyl-sn-glycerol 3-phosphate + H2O ⇌ 2 H+ + Glycerol-3-phosphate + octadecenoate | cytosol | 3.1.1.5 | WP_002883412.1 | -
anteisopentadecanoyl-CDPdiacylglycerol:sn-glycerol-3-phosphate 3-phosphatidyltransferase | Glycerol-3-phosphate + CDP-1,2-dianteisopentadecanoylglycerol ⇌ Dianteisopentadecanoylphosphatidylglycerophosphate + CMP | cytosol | 2.7.8.5 | WP_004141115.1 | -
anteisopentadecanoyl-Phosphatidylglycerophosphate phosphohydrolase | H2O + Dianteisopentadecanoylphosphatidylglycerophosphate → Dianteisopentadecanoylphosphatidylglycerol + Phosphate + H+ | cytosol | 3.1.3.27 | WP_004191729.1 or WP_002901779.1 | -
glycerol-3-phosphate acyltransferase (C18:0) | Octadecanoyl-ACP + H+ + Glycerol-3-phosphate → 1-octadecanoyl-sn-glycerol 3-phosphate + ACP | cytosol | 2.3.1.15 | WP_002884810.1 | -
stearyl-ACP:[acyl-carrier-protein] transferase | Octodecanoyl-ACP + CoA + H+ ⇌ strcoa + ACP | cytosol | 2.3.1.3 | WP_002899289.1 or WP_002903633.1 | -
acyl-[acyl-carrier-protein] synthetase  (n-C16:1) | ATP + ACP + hexadecenoate → Hexadecenoyl-ACP + PPi + AMP + 2 H+ | cytosol | 6.2.1.20 | WP_002915977.1 or WP_002915977.1 or WP_000103754.1 | -
glycerol-3-phosphate acyltransferase (C16:1) | 2 H+ + Glycerol-3-phosphate + Hexadecenoyl-ACP → 1-hexadec-9-enoyl-sn-glycerol 3-phosphate + ACP | cytosol | 2.3.1.15 | WP_002884810.1 | -
palmitate-[acyl-carrier-protein] ligase | ATP + Palmitate + ACP → Palmitoyl-ACP + PPi + AMP + 2 H+ | cytosol | 6.2.1.20 | WP_002915977.1 or WP_002915977.1 | -
glycerol-3-phosphate acyltransferase (C16:0) | 2 H+ + Glycerol-3-phosphate + Palmitoyl-ACP → ACP + 1-hexadecanoyl-sn-glycerol 3-phosphate | cytosol | 2.3.1.15 | WP_002884810.1 or WP_000103754.1 | -
acyl-[acyl-carrier-protein] synthetase  (n-C8:0) | octanoate + ATP + ACP → Octanoyl-ACP + PPi + AMP + H+ | cytosol | 6.2.1.20, 6.2.1.47 | WP_002915977.1 or WP_002915977.1 | -
laurate-[acyl-carrier-protein] ligase | ATP + ddca + ACP → PPi + AMP + H+ + Dodecanoyl-ACP | cytosol | 6.2.1.20 | WP_002915977.1 or WP_000103754.1 or WP_002915977.1 | -
glycerol-3-phosphate acyltransferase (C12:0) | Glycerol-3-phosphate + Dodecanoyl-ACP → ACP + 1-dodecanoyl-sn-glycerol 3-phosphate | cytosol | 2.3.1.15 | WP_000103754.1 or WP_002884810.1 | -
acyl-[acyl-carrier-protein] synthetase  (n-C14:1) | ATP + ACP + tetradecenoate → PPi + AMP + 2 H+ + Tetradecenoyl-ACP | cytosol | 6.2.1.20 | WP_000103754.1 | -
glycerol-3-phosphate acyltransferase (C14:1) | Tetradecenoyl-ACP + 2 H+ + Glycerol-3-phosphate → ACP + 1-tetradec-7-enoyl-sn-glycerol 3-phosphate | cytosol | 2.3.1.15 | WP_002884810.1 or WP_000103754.1 | -
biomass | 0.0250106 core oligosaccharide lipid A + 0.0311453 Stearoylcardiolipin (B. subtilis) + 0.00280616 Calomide + 0.00280616 Tetrahydrofolate + 0.00280616 Ubiquinone-8 + 0.00280616 Heme + 0.00280616 Fe2+ + 0.0250106 Peptidoglycan polymer (n subunits) + 0.00280616 Menaquinone 8 + 0.00280616 Riboflavin + 0.00280616 NAD + 0.00280616 Siroheme + 40.1102 ATP + 0.219088 L-Glutamate + 0.0908319 UTP + 0.00280616 FMN + 0.00280616 Spermidine + 0.00280616 CoA + 0.0311453 phosphatidylethanolamine dioctadecanoyl + 0.0311453 Phosphatidylglycerol dioctadecanoyl + 0.00280616 Sulfate + 0.427934 L-Alanine + DNA replication + 0.00280616 Mn2+ + 0.00280616 Zn2+ + 0.211073 L-Threonine + 0.00280616 10-Formyltetrahydrofolate + 0.00280616 Pyridoxal phosphate + 0.00280616 BIOT + 0.00280616 ACP + 0.246697 L-Arginine + 0.00280616 S-Adenosyl-L-methionine + 0.0157642 TTP + Protein biosynthesis + 0.135407 GTP + 0.375389 L-Leucine + 0.00280616 GSH + 0.00280616 Co2+ + 0.00280616 Cu2+ + 0.200831 L-Aspartate + 0.184355 L-Proline + 0.0841036 CTP + 0.00280616 2-Demethylmenaquinone 8 + 0.241799 L-Isoleucine + 0.219088 L-Glutamine + 0.00280616 NADP + 0.00280616 5-Methyltetrahydrofolate + 0.00280616 Ca2+ + 0.50987 Glycine + 0.154519 L-Phenylalanine + RNA transcription + 0.00280616 Putrescine + 0.0162769 dCTP + 0.200831 L-Asparagine + 0.127801 L-Methionine + 0.00280616 UDP-N-acetylglucosamine + 0.0157642 dATP + 0.00280616 Cl- + 0.352233 L-Valine + 0.0250106 Bactoprenyl diphosphate + 0.120677 L-Tyrosine + 0.0472019 L-Tryptophan + 0.0162769 dGTP + 0.00280616 fe3 + 0.0761465 L-Cysteine + 0.00280616 TPP + 0.0792636 L-Histidine + 35.5403 H2O + 0.00280616 FAD + 0.179456 L-Serine + 0.00280616 K+ + 0.285438 L-Lysine + 0.00280616 Mg → Biomass + 0.00280616 apo-ACP + 40 ADP + 40 H+ + 0.4846 PPi + 39.9972 Phosphate + 0.00280616 Dimethylbenzimidazole + 0.0250106 Peptidoglycan polymer (n-1 subunits) + 0.00280616 Cobinamide | cytosol | - | - | -
Teichoic acid (glucose substituted) export | Prenol-45n teichoic acid-glucose substituted + Peptidoglycan polymer (n-1 subunits) ⇌ glycerol teichoic acid (n=45), linked, glucose substituted + H+ + Undecaprenylphosphate | cytosol | 3.6.3.40 | WP_002912371.1 | -
Teichoic acid (unsubstituted) export | Prenol-45n teichoic acid + Peptidoglycan polymer (n-1 subunits) ⇌ glycerol teichoic acid (n=45), linked, unsubstituted + H+ + Undecaprenylphosphate | cytosol | 3.6.3.40 | WP_002912371.1 | -
Teichoic acid (D-alanine substituted) export | Prenol-45n teichoic acid-alanine substituted + Peptidoglycan polymer (n-1 subunits) ⇌ glycerol teichoic acid (n=45), linked, D-ala substituted + H+ + Undecaprenylphosphate | cytosol | 3.6.3.40 | WP_002912371.1 | -
Peptidoglycan subunit synthesis | Undecaprenyl-diphospho-N-acetylmuramoyl--N-acetylglucosamine-L-ala-D-glu-meso-2-6-diaminopimeloyl-D-ala-D-ala + Peptidoglycan polymer (n-1 subunits) ⇌ Bactoprenyl diphosphate + Peptidoglycan polymer (n subunits) | cytosol | - | WP_002920318.1 or WP_002889208.1 | -
Lysophospholipase L1 (2-acylglycerophosphotidate, n-C14:1) (periplasm) | 1-tetradec-7-enoyl-sn-glycerol 3-phosphate + H2O → 2 H+ + Glycerol-3-phosphate + tetradecenoate | cytosol | 3.1.1.5 | WP_002883412.1 | -
Phosphatidylglycerol synthase (n-C16:0) | CDP-1,2-dihexadecanoylglycerol + Glycerol-3-phosphate ⇌ Phosphatidylglycerophosphate dihexadecanoyl + CMP | cytosol | 2.7.8.5 | WP_004141115.1 | -
phosphatidylglycerol phosphate phosphatase (n-C16:0) | H2O + Phosphatidylglycerophosphate dihexadecanoyl → Phosphate + H+ + Phosphatidylglycerol dihexadecanoyl | cytosol | 3.1.3.27 | WP_004191729.1 or WP_002901779.1 | -
apolipoprotein N-acyltransferase (phosphatidylglycerol, periplasm) | Phosphatidylglycerol dihexadecanoyl + applipoprotein ⇌ 2-Acyl-sn-glycero-3-phosphoglycerol hexadecanoyl + H+ + Lipoprotein | cytosol | - | WP_002894716.1 | -
apolipoprotein N-acyltransferase (phosphatidylethanolamine, periplasm) | applipoprotein + phosphatidylethanolamine dihexadecanoyl ⇌ Lipoprotein + H+ + 2-Acyl-sn-glycero-3-phosphoethanolamine (n-C16:0) | cytosol | - | WP_002894716.1 | -
2-acyl-glycerophospho-ethanolamine acyltransferase (n-C16:0) | ATP + Palmitate + 2-Acyl-sn-glycero-3-phosphoethanolamine (n-C16:0) → PPi + AMP + H+ + phosphatidylethanolamine dihexadecanoyl | cytosol | 2.3.1.40 | WP_002915977.1 or WP_002915977.1 | -
2-acyl-glycerophospho-glycerol acyltransferase (n-C16:0) | ATP + Palmitate + 2-Acyl-sn-glycero-3-phosphoglycerol hexadecanoyl → PPi + AMP + H+ + Phosphatidylglycerol dihexadecanoyl | cytosol | 2.3.1.40 | WP_002915977.1 or WP_002915977.1 | -
Lysophospholipase L2 (2-acylglycerophosphoglycerol, n-C16:0) | H2O + 2-Acyl-sn-glycero-3-phosphoglycerol hexadecanoyl ⇌ H+ + Palmitate + Glycerophosphoglycerol | cytosol | 3.1.1.5 | WP_002883412.1 | -
Lysophospholipase L2 (2-acylglycerophosphotidate, n-C16:0) | 2-hexadecanoyl-sn-glycerol 3-phosphate + H2O ⇌ 2 H+ + Glycerol-3-phosphate + Palmitate | cytosol | 3.1.1.5 | WP_002883412.1 | -
Phosphatidylglycerol synthase (n-C18:1) | Glycerol-3-phosphate + CDP-1,2-dioctadec-11-enoylglycerol ⇌ Phosphatidylglycerophosphate dioctadec-11-enoyl + CMP | cytosol | 2.7.8.5 | WP_004141115.1 | -
phosphatidylglycerol phosphate phosphatase (n-C18:1) | H2O + Phosphatidylglycerophosphate dioctadec-11-enoyl → Phosphate + H+ + Phosphatidylglycerol dioctadec-11-enoyl | cytosol | 3.1.3.27 | WP_004191729.1 or WP_002901779.1 | -
Lysophospholipase L2 (2-acylglycerophosphotidate, n-C18:0) | 2-octadecanoyl-sn-glycerol 3-phosphate + H2O ⇌ 2 H+ + Glycerol-3-phosphate + ocdca | cytosol | 3.1.1.5 | WP_002883412.1 | -
isopentadecanoyl-glycerol-3-phosphate O-acyltransferase | fa3coa + Glycerol-3-phosphate → 1-isopentadecanoyl-sn-glycerol 3-phosphate + CoA | cytosol | 2.3.1.15 | WP_002884810.1 | -
Lysophospholipase L1 (2-acylglycerophosphotidate, n-C18:0) (periplasm) | H2O + 1-octadecanoyl-sn-glycerol 3-phosphate ⇌ H+ + Glycerol-3-phosphate + ocdca | cytosol | 3.1.1.5 | WP_002883412.1 | -
isohexadecanoyl-CDPdiacylglycerol:sn-glycerol-3-phosphate 3-phosphatidyltransferase | Glycerol-3-phosphate + CDP-1,2-diisohexadecanoylglycerol ⇌ CMP + Diisohexadecanoylphosphatidylglycerophosphate | cytosol | 2.7.8.5 | WP_004141115.1 | -
isohexadecanoyl-Phosphatidylglycerophosphate phosphohydrolase | Diisohexadecanoylphosphatidylglycerophosphate + H2O → Diisohexadecanoylphosphatidylglycerol + Phosphate + H+ | cytosol | 3.1.3.27 | WP_004191729.1 or WP_002901779.1 | -
Lysophospholipase L2 (2-acylglycerophosphotidate, n-C16:1) | 2-hexadec-9-enoyl-sn-glycerol 3-phosphate + H2O ⇌ 2 H+ + Glycerol-3-phosphate + hexadecenoate | cytosol | 3.1.1.5 | WP_002883412.1 | -
glycerol-3-phosphate dehydrogenase (menaquinone-8) | Glycerol-3-phosphate + Menaquinone 8 → Glycerone-phosphate + Menaquinol 8 | cytosol | 1.1.99.5 | (WP_002913020.1 and WP_004151111.1) or WP_002920554.1 | -
Glycerone phosphate phosphohydrolase (alkaline optimum) | H2O + Glycerone-phosphate → Phosphate + Glycerone | cytosol | 3.1.3.1, 3.1.3.2 | WP_004232385.1 | -
fumarate reductase | Fumarate + Menaquinol 8 ⇌ Succinate + Menaquinone 8 | cytosol | 1.3.99.1 | WP_002885526.1 and WP_002894949.1 and WP_004142216.1 and WP_002885530.1 | -
protoporphyrinogen oxidase (anaerobic) | ProtoporphyrinogenIX + 3 Fumarate ⇌ Protoporphyrin + 3 Succinate | cytosol | 1.3.3.4 | WP_002883453.1 | -
fumarate reductase | Fumarate + 2-Demethylmenaquinol 8 ⇌ Succinate + 2-Demethylmenaquinone 8 | cytosol | 1.3.99.1 | WP_002885526.1 and WP_002894949.1 and WP_004142216.1 and WP_002885530.1 | -
O-Succinyl-L-homoserine succinate-lyase (adding cysteine) | Succinate + H+ + Cystathionine ⇌ L-Cysteine + O-Succinyl-L-homoserine | cytosol | 2.5.1.48 | WP_002882943.1 | -
Gly-Cys aminopeptidase | Gly-Cys + H2O ⇌ Glycine + L-Cysteine | cytosol | 3.4.11.2 | WP_002886954.1 or WP_004151709.1 or WP_004151709.1 or WP_002913953.1 or WP_002898220.1 or WP_002904806.1 or WP_002889297.1 | -
aminopeptidase | gly-asp-L + H2O ⇌ L-Aspartate + Glycine | cytosol | 3.4.13.18 | WP_002886954.1 or WP_004151709.1 or WP_004151709.1 or WP_002913953.1 or WP_002898220.1 or WP_002904806.1 or WP_002889297.1 | -
Gly-Phe aminopeptidase | Gly-Phe + H2O ⇌ L-Phenylalanine + Glycine | cytosol | 3.4.11.2 | WP_002886954.1 or WP_004151709.1 or WP_004151709.1 or WP_002913953.1 or WP_002898220.1 or WP_002904806.1 or WP_002889297.1 | -
aminopeptidase | L-alanylglycine + H2O ⇌ L-Alanine + Glycine | cytosol | 3.4.13.18 | WP_002886954.1 or WP_004151709.1 or WP_004151709.1 or WP_002913953.1 or WP_002898220.1 or WP_002904806.1 or WP_002889297.1 | -
Gly-Try aminopeptidase | Gly-Tyr + H2O ⇌ L-Tyrosine + Glycine | cytosol | 3.4.11.2 | WP_002886954.1 or WP_004151709.1 or WP_004151709.1 or WP_002913953.1 or WP_002898220.1 or WP_002904806.1 or WP_002889297.1 | -
aminopeptidase | Gly-Gln + H2O ⇌ Glycine + L-Glutamine | cytosol | 3.4.13.18 | WP_002886954.1 or WP_004151709.1 or WP_004151709.1 or WP_002913953.1 or WP_002898220.1 or WP_002904806.1 or WP_002889297.1 | -
methionyl aminopeptidase | gly-glu-L + H2O ⇌ L-Glutamate + Glycine | cytosol | - | WP_002886954.1 or WP_004151709.1 or WP_004151709.1 or WP_002913953.1 or WP_002898220.1 or WP_002904806.1 or WP_002889297.1 | -
10-Formyltetrahydrofolate:L-glutamate ligase (ADP-forming) | 10-Formyltetrahydrofolate + ATP + L-Glutamate → 10-Formyl-THF-L-glutamate + ADP + Phosphate + H+ | cytosol | 6.3.2.12, 6.3.2.17 | WP_002913219.1 and WP_002913219.1 | -
methionyl aminopeptidase | ala-L-glu-L + H2O ⇌ L-Glutamate + L-Alanine | cytosol | - | WP_002886954.1 or WP_004151709.1 or WP_004151709.1 or WP_002913953.1 or WP_002898220.1 or WP_002904806.1 or WP_002889297.1 | -
gamma-glutamyltranspeptidase family protein | L-Glutamate + H+ + L-3-Cyanoalanine → gamma-Glutamyl-3-aminopropiononitrile + H2O + CO2 | cytosol | 2.3.2.2 | WP_004199943.1 or WP_004151413.1 | -
methionyl aminopeptidase | ala-L-Thr-L + H2O ⇌ L-Alanine + L-Threonine | cytosol | - | WP_002886954.1 or WP_004151709.1 or WP_004151709.1 or WP_002913953.1 or WP_002898220.1 or WP_002904806.1 or WP_002889297.1 | -
aminopeptidase | Ala-Gln + H2O ⇌ L-Alanine + L-Glutamine | cytosol | 3.4.13.18 | WP_002886954.1 or WP_004151709.1 or WP_004151709.1 or WP_002913953.1 or WP_002898220.1 or WP_002904806.1 or WP_002889297.1 | -
aminopeptidase | ala-L-asp-L + H2O ⇌ L-Alanine + L-Aspartate | cytosol | 3.4.13.18 | WP_002886954.1 or WP_004151709.1 or WP_004151709.1 or WP_002913953.1 or WP_002898220.1 or WP_002904806.1 or WP_002889297.1 | -
aminopeptidase | Ala-His + H2O ⇌ L-Alanine + L-Histidine | cytosol | 3.4.13.18 | WP_002886954.1 or WP_004151709.1 or WP_004151709.1 or WP_002913953.1 or WP_002898220.1 or WP_002904806.1 or WP_002889297.1 | -
methionyl aminopeptidase | met-L-ala-L + H2O + H+ ⇌ L-Alanine + L-Methionine | cytosol | - | WP_002886954.1 or WP_004151709.1 or WP_004151709.1 or WP_002913953.1 or WP_002898220.1 or WP_002904806.1 or WP_002889297.1 | -
UDP-N-acetylmuramate-alanine ligase | ATP + L-Alanine + UDP-MurNAc → H2O + ADP + Phosphate + UDP-N-acetylmuramoyl-L-alanine | cytosol | - | - | -
L-methionine-S-oxide reductase | L-Methionine Sulfoxide + trdrd ⇌ H2O + L-Methionine + trdox | cytosol | 1.8.4.5 | WP_004151652.1 or WP_004152428.1 | -
aminopeptidase | Gly-Met + H2O ⇌ Glycine + L-Methionine | cytosol | 3.4.13.18 | WP_002886954.1 or WP_004151709.1 or WP_004151709.1 or WP_002913953.1 or WP_002898220.1 or WP_002904806.1 or WP_002889297.1 | -
Gly-Leu aminopeptidase | Gly-Leu + H2O ⇌ Glycine + L-Leucine | cytosol | 3.4.11.2 | WP_002886954.1 or WP_004151709.1 or WP_004151709.1 or WP_002913953.1 or WP_002898220.1 or WP_002904806.1 or WP_002889297.1 | -
methionyl aminopeptidase | gly-asn-L + H2O ⇌ Glycine + L-Asparagine | cytosol | - | WP_002886954.1 or WP_004151709.1 or WP_004151709.1 or WP_002913953.1 or WP_002898220.1 or WP_002904806.1 or WP_002889297.1 | -
peptide-methionine:thioredoxin-disulfide S-oxidoreductase | Peptide-L-methionine + H2O + trdox ⇌ Peptide-L-methionine (R)-S-oxide + trdrd | cytosol | 1.8.4.12 | WP_002901246.1 | -
O3-acetyl-L-serine:thiosulfate 2-amino-2-carboxyethyltransferase (reducing, L-cysteine-forming) | H2S2O3 + O-Acetyl-L-serine + trdrd → Acetate + Sulfite + H+ + L-Cysteine + trdox | cytosol | 2.5.1.47, 2.5.1.49 | WP_002913498.1 | -
citrate oxaloacetate-lyase (forming acetate from the pro-S carboxymethyl group of citrate) | Citrate ⇌ Acetate + Oxaloacetate | cytosol | 4.1.3.6 | WP_004151373.1 or WP_004151372.1 or WP_004151371.1 | -
phosphoadenylyl-sulfate reductase (glutaredoxin) | 3-phosphoadenylylsulfate + glutaredoxin (reduced) ⇌ Adenosine 3-5-bisphosphate + H+ + Sulfite + glutaredoxin (oxidized) | cytosol | 1.8.4.8 | WP_002896352.1 or WP_002922429.1 | -
Adenosine 3',5'-bisphosphate 3'-phosphohydrolase | Adenosine 3-5-bisphosphate + H2O → Phosphate + AMP | cytosol | 3.1.3.7 | WP_002886705.1 | -
ribonucleoside-diphosphate reductase (ADP) (glutaredoxin) | glutaredoxin (reduced) + ADP ⇌ dADP + glutaredoxin (oxidized) + H2O | cytosol | - | WP_002896352.1 | -
guanylate kinase (GMP:dATP) | H+ + dATP + GMP ⇌ GDP + dADP | cytosol | - | WP_002922664.1 | -
ribonucleoside-diphosphate reductase (CDP) (glutaredoxin) | CDP + glutaredoxin (reduced) ⇌ H2O + dCDP + glutaredoxin (oxidized) | cytosol | - | WP_002896352.1 | -
ribonucleoside-diphosphate reductase (UDP) (glutaredoxin) | UDP + glutaredoxin (reduced) ⇌ H2O + dUDP + glutaredoxin (oxidized) | cytosol | - | WP_002896352.1 or WP_002922429.1 | -
ribonucleoside-diphosphate reductase (GDP) (glutaredoxin) | GDP + glutaredoxin (reduced) ⇌ H2O + dGDP + glutaredoxin (oxidized) | cytosol | - | WP_002922429.1 | -
AMP,sulfite:thioredoxin-disulfide oxidoreductase(adenosine-5'-phosphosulfate-forming) | APS + trdrd → AMP + H+ + Sulfite + trdox | cytosol | 1.8.4.10 | WP_002915177.1 | -
hydrogen peroxide reductase (thioredoxin) | H2O2 + trdrd → 2 H2O + trdox | cytosol | 1.11.1.- | WP_002913805.1 | -
quinone reductase | 2-Demethylmenaquinone 8 + NADH + H+ → NAD + 2-Demethylmenaquinol 8 | cytosol | 1.6.5.2, 1.6.5.3 | WP_002900778.1 | -
Trimethylamine N-oxide reductase (demethylmenaquinol 8) | (CH3)3NO + H+ + 2-Demethylmenaquinol 8 ⇌ (CH3)3N + H2O + 2-Demethylmenaquinone 8 | cytosol | - | WP_002898141.1 or WP_004150844.1 or WP_046181429.1 | -
Dimethyl sulfoxide reductase (Demethylmenaquinol 8) | DMSO + 2-Demethylmenaquinol 8 ⇌ H2O + Methyl sulfide + 2-Demethylmenaquinone 8 | cytosol | - | WP_002898141.1 or WP_004150844.1 or WP_046181429.1 | -
Dimethyl sulfoxide reductase (Menaquinol 8) | DMSO + Menaquinol 8 ⇌ Methyl sulfide + H2O + Menaquinone 8 | cytosol | - | WP_002898141.1 or WP_004150844.1 or WP_046181429.1 | -
NADH dehydrogenase (menaquinone-8 & 0 protons) | Menaquinone 8 + NADH + H+ → Menaquinol 8 + NAD | cytosol | 1.6.5.3 | WP_002900778.1 | -
dihydroorotic acid (menaquinone-8) | S-Dihydroorotate + Menaquinone 8 → Orotate + Menaquinol 8 | cytosol | 1.3.3.1 | WP_002898303.1 | -
Malate dehydrogenase (menaquinone 8 as acceptor) | L-Malate + Menaquinone 8 → Oxaloacetate + Menaquinol 8 | cytosol | 1.1.99.16 | WP_002912994.1 or WP_004158644.1 | -
L-Lactate dehydrogenase (menaquinone) | L-Lactate + Menaquinone 8 → Pyruvate + Menaquinol 8 | cytosol | 1.1.2.3 | WP_002904491.1 or WP_002922420.1 or WP_004151846.1 | -
UTP:pyruvate 2-O-phosphotransferase | UTP + Pyruvate → UDP + Phosphoenolpyruvate + H+ | cytosol | 2.7.1.40 | WP_002908859.1 or WP_002911440.1 | -
pyruvate ferredoxin oxidoreductase | Reducedferredoxin + CO2 + Acetyl-CoA + H+ ⇌ Oxidizedferredoxin + CoA + Pyruvate | cytosol | 1.2.7.1 | WP_002902435.1 | -
CTP:pyruvate 2-O-phosphotransferase | Pyruvate + CTP → Phosphoenolpyruvate + H+ + CDP | cytosol | 2.7.1.40 | WP_002908859.1 or WP_002911440.1 | -
Ferredoxin:NADP+ oxidoreductase | NADP + H+ + Reducedferredoxin ⇌ NADPH + Oxidizedferredoxin | cytosol | 1.18.1.2 | WP_002922904.1 | -
Ferredoxin:NADP+ oxidoreductase | NADPH + 2 Oxidizedferredoxin → NADP + H+ + 2 Reducedferredoxin | cytosol | 1.18.1.2 | WP_002922904.1 | -
Phosphatidylglycerol synthase (n-C18:0) | Glycerol-3-phosphate + CDP-1,2-dioctadecanoylglycerol ⇌ CMP + Phosphatidylglycerophosphate dioctadecanoyl | cytosol | 2.7.8.5 | WP_004141115.1 | -
phosphatidylglycerol phosphate phosphatase (n-C18:0) | Phosphatidylglycerophosphate dioctadecanoyl + H2O → Phosphate + H+ + Phosphatidylglycerol dioctadecanoyl | cytosol | 3.1.3.27 | WP_004191729.1 or WP_002901779.1 | -
stearoyl-cardiolipin synthase | 2 Phosphatidylglycerol dioctadecanoyl → Glycerol + Stearoylcardiolipin (B. subtilis) | cytosol | - | - | -
glycerol-3-phosphate acyltransferase (C14:0) | Glycerol-3-phosphate + Myristoyl-ACP → ACP + 1-tetradecanoyl-sn-glycerol 3-phosphate | cytosol | 2.3.1.15 | WP_002884810.1 | -
1-tetradecanoyl-sn-glycerol 3-phosphate O-acyltransferase (n-C14:0) | 1-tetradecanoyl-sn-glycerol 3-phosphate + H+ + Myristoyl-ACP → 1,2-ditetradecanoyl-sn-glycerol 3-phosphate + ACP | cytosol | 2.3.1.51 | WP_002916826.1 | -
CDP-diacylglycerol synthetase (n-C14:0) | CTP + 1,2-ditetradecanoyl-sn-glycerol 3-phosphate → PPi + H+ + CDP-1,2-ditetradecanoylglycerol | cytosol | 2.7.7.41 | WP_002889318.1 | -
Phosphatidylserine syntase (n-C14:0) | CDP-1,2-ditetradecanoylglycerol + L-Serine → phosphatidylserine ditetradecanoyl + CMP + 2 H+ | cytosol | 2.7.8.8 | WP_002914094.1 | -
Phosphatidylserine decarboxylase (n-C14:0) | 2 H+ + phosphatidylserine ditetradecanoyl → phosphatidylethanolamine ditetradecanoyl + CO2 | cytosol | 4.1.1.65 | WP_002885536.1 | -
CDP-Diacylglycerol pyrophostatase (n-C14:0) | H2O + CDP-1,2-ditetradecanoylglycerol → CMP + H+ + 1,2-ditetradecanoyl-sn-glycerol 3-phosphate | cytosol | 3.6.1.26 | WP_004218166.1 | -
Phosphatidylglycerol synthase (n-C14:0) | Glycerol-3-phosphate + CDP-1,2-ditetradecanoylglycerol ⇌ CMP + Phosphatidylglycerophosphate ditetradecanoyl | cytosol | 2.7.8.5 | WP_004141115.1 | -
phosphatidylglycerol phosphate phosphatase (n-C14:0) | Phosphatidylglycerophosphate ditetradecanoyl + H2O → Phosphatidylglycerol ditetradecanoyl + Phosphate + H+ | cytosol | 3.1.3.27 | WP_004191729.1 or WP_002901779.1 | -
Lysophospholipase L1 (2-acylglycerophosphotidate, n-C14:0) (periplasm) | H2O + 1-tetradecanoyl-sn-glycerol 3-phosphate ⇌ H+ + Glycerol-3-phosphate + Myristic acid | cytosol | 3.1.1.5 | WP_002883412.1 | -
isotetradecanoyl-glycerol-3-phosphate O-acyltransferase | fa1coa + Glycerol-3-phosphate → 1-isotetradecanoyl-sn-glycerol 3-phosphate + CoA | cytosol | 2.3.1.15 | WP_002884810.1 | -
myristoyl-glycerol-3-phosphate O-acyltransferase | Glycerol-3-phosphate + Myristoyl-CoA → CoA + 1-tetradecanoyl-sn-glycerol 3-phosphate | cytosol | 2.3.1.15 | WP_002884810.1 | -
glycerol-3-phosphate acyltransferase (C18:1) | 2 H+ + Glycerol-3-phosphate + Octadecenoyl-ACP → ACP + 1-octadec-11-enoyl-sn-glycerol 3-phosphate | cytosol | 2.3.1.15 | WP_002884810.1 | -
1-octadec-7-enoyl-sn-glycerol 3-phosphate O-acyltransferase (n-C18:1) | Octadecenoyl-ACP + H+ + 1-octadec-11-enoyl-sn-glycerol 3-phosphate → ACP + 1,2-dioctadec-11-enoyl-sn-glycerol 3-phosphate | cytosol | 2.3.1.51 | WP_002916826.1 | -
diacylglycerol kinase (n-C18:1) | 1,2-Diacyl-sn-glycerol dioctadec-11-enoyl + ATP ⇌ ADP + 1,2-dioctadec-11-enoyl-sn-glycerol 3-phosphate | cytosol | 2.7.1.107 | WP_002884819.1 | -
CDP-diacylglycerol synthetase (n-C18:1) | CTP + 1,2-dioctadec-11-enoyl-sn-glycerol 3-phosphate → PPi + H+ + CDP-1,2-dioctadec-11-enoylglycerol | cytosol | 2.7.7.41 | WP_002889318.1 | -
CDP-Diacylglycerol pyrophostatase (n-C18:1) | CDP-1,2-dioctadec-11-enoylglycerol + H2O → 1,2-dioctadec-11-enoyl-sn-glycerol 3-phosphate + CMP + H+ | cytosol | 3.6.1.26 | WP_004218166.1 | -
Phosphatidylserine syntase (n-C18:1) | L-Serine + CDP-1,2-dioctadec-11-enoylglycerol → phosphatidylserine dioctadec-11-enoyl + CMP + 2 H+ | cytosol | 2.7.8.8 | WP_002914094.1 | -
Phosphatidylserine decarboxylase (n-C18:1) | 2 H+ + phosphatidylserine dioctadec-11-enoyl → CO2 + phosphatidylethanolamine dioctadec-11-enoyl | cytosol | 4.1.1.65 | WP_002885536.1 | -
Phosphatidylglycerol synthase (n-C14:1) | Glycerol-3-phosphate + CDP-1,2-ditetradec-7-enoylglycerol ⇌ CMP + Phosphatidylglycerophosphate ditetradec-7-enoyl | cytosol | 2.7.8.5 | WP_004141115.1 | -
phosphatidylglycerol phosphate phosphatase (n-C14:1) | Phosphatidylglycerophosphate ditetradec-7-enoyl + H2O → Phosphatidylglycerol ditetradec-7-enoyl + Phosphate + H+ | cytosol | 3.1.3.27 | WP_004191729.1 or WP_002901779.1 | -
Lysophospholipase L2 (2-acylglycerophosphotidate, n-C14:0) | 2-tetradecanoyl-sn-glycerol 3-phosphate + H2O ⇌ 2 H+ + Glycerol-3-phosphate + Myristic acid | cytosol | 3.1.1.5 | WP_002883412.1 | -
Glycerophosphodiester phosphodiesterase (Glycerophosphoserine) | Glycerophosphoserine + H2O ⇌ L-Serine + H+ + Glycerol-3-phosphate | cytosol | 3.1.4.46 | WP_002920785.1 | -
isohexadecanoyl-CDPdiacylglycerol-serine O-phosphatidyltransferase | CDP-1,2-diisohexadecanoylglycerol + L-Serine → Diisohexadecanoylphosphatidylserine + CMP + 2 H+ | cytosol | 2.7.8.8 | WP_002914094.1 | -